One subsystem of 1496.5983.PATRIC.KEGGprot.bhi (csbl/cdifficile_diet_interactions), a genome-scale metabolic model of an organism or community that the file does not name: 19 reactions and 72 genes.
The model file names no subsystems; reactions are grouped by the subsystem or pathway that their identifiers have in BiGG, VMH, KEGG or MetaCyc, so a group may be only a fragment of its pathway.
Gene identifiers with a prefix, such as pyn:PNA2_1456, appear to be sequence matches in KEGG and can belong to other species.

reaction | equation | compartment | EC | gene rule | PMID
Mannose-1-Phosphate Guanylyltransferase | D-Mannose1-phosphate + GTP -> GDP-mannose + PPi | cytosol | 2.7.7.13 | pyn:PNA2_1456 or cdf:CD630_27790 or ful:C4N20_04100 | -
Protein-N(pai)-phosphohistidine:sugar N(pai)-phosphotransferase | beta-D-Mannose + Protein N-pros-phosphohistidine <-> D-mannose-6-phosphate + Protein histidine | cytosol | 2.7.1.69 | lzh:D1B17_12095 or cdf:CD630_30690 or tto:Thethe_01739 or cdf:CD630_32770 or lca:LSEI_2776 or cdc:CD196_0451 or cdf:CD630_30700 or lcs:LCBD_0389 or cdf:CD630_04930 or bcl:ABC4073 or tep:TepRe1_1697 or abae:CL176_08740 or cdc:CD196_0955 or cdf:CD630_32780 or cdf:CD630_02840 or pdc:CDIF630_03351 or bcoa:BF29_3047 or cdf:CD630_30670 or cdf:CD630_04910 | -
D-mannose-6-phosphate aldose-ketose-isomerase | D-mannose-6-phosphate <-> 6-O-phosphonato-beta-D-fructofuranose | cytosol | 5.3.1.8 | pyn:PNA2_1456 or cdf:CD630_24910 | -
Diphosphate:Beta-D-Fructose-6-Phosphate 1-Phosphotransferase | PPi + 6-O-phosphonato-beta-D-fructofuranose <-> Phosphate + 1,6-di-O-phosphonato-beta-D-fructofuranose + H+ | cytosol | 2.7.1.90 | cdf:CD630_31100 | -
D-Mannitol-1-Phosphate:Nad+ 5-Oxidoreductase | NAD + D-mannitol-1-phosphate <-> NADH + H+ + 6-O-phosphonato-beta-D-fructofuranose | cytosol | 1.1.1.140 | cdf:CD630_23310 | -
ATP:D-fructose 6-phosphotransferase | ATP + D-Fructose <-> ADP + H+ + 6-O-phosphonato-beta-D-fructofuranose | cytosol | 2.7.1.1, 2.7.1.4 | cdc:CD196_1726 | -
D-Mannose 6-phosphate 1,6-phosphomutase | D-Mannose1-phosphate <-> D-mannose-6-phosphate | cytosol | 5.4.2.8 | lmf:LMOf2365_1901 | -
Protein-N(pai)-phosphohistidine:sugar N(pai)-phosphotransferase | Sorbitol + Protein N-pros-phosphohistidine <-> D-mannitol-1-phosphate + Protein histidine | cytosol | 2.7.1.69 | cdf:CD630_24140 or cdc:CD196_0714 or pdc:CDIF630_00884 or cdf:CD630_24180 or cdf:CD630_07640 or pdc:CDIF630_00883 or cdf:CD630_24170 | -
D-sorbitol-6-phosphate:NAD 2-oxidoreductase | NAD + D-mannitol-1-phosphate <-> NADH + H+ + D-fructose-6-phosphate | cytosol | 1.1.1.140 | cdc:CD196_0715 | -
Protein-N(pai)-phosphohistidine:sugar N(pai)-phosphotransferase | D-Fructose + Protein N-pros-phosphohistidine <-> D-fructose-1-phosphate + Protein histidine | cytosol | 2.7.1.69 | cdc:CD196_2334 or cdc:CD196_2867 or cdf:CD630_30140 or gwc:GWCH70_3394 or cdf:CD630_25670 or hli:HLI_15845 or puf:UFO1_3332 or pdc:CDIF630_03298 or cdc:CD196_0220 or cdf:CD630_30150 or cdf:CD630_31340 or cdf:CD630_25660 or cdc:CD196_2124 or pdc:CDIF630_03417 or roc:HF520_02025 or tep:TepRe1_2251 or cdf:CD630_25680 or tit:Thit_2024 | -
Fructose-1-Phosphate Kinase | ATP + D-fructose-1-phosphate <-> ADP + H+ + D-fructose-1,6-bisphosphate | cytosol | 2.7.1.56 | cdc:CD196_2125 | -
D-Fructose 1-phosphate D-glyceraldehyde-3-phosphate-lyase | D-fructose-1-phosphate <-> D-Glyceraldehyde + Glycerone-phosphate | cytosol | 4.1.2.13 | cdc:CD196_2932 or cdc:CD196_0388 | -
L-Fuculose-1-Phosphate Lactaldehyde-Lyase | L-Fuculose1-phosphate <-> L-Lactaldehyde + Glycerone-phosphate | cytosol | 4.1.2.17 | cdf:CD630_22770 or cdf:CD630_00450 | -
Protein-N(pai)-phosphohistidine:sugar N(pai)-phosphotransferase | D-Mannitol + Protein N-pros-phosphohistidine <-> 1-O-phosphonato-D-mannitol + Protein histidine | cytosol | 2.7.1.69 | esx:ESOMN_v1c03080 or dat:HRM2_08670 or cdc:CD196_2177 or cdf:CD630_23320 | -
Protein-N(pai)-phosphohistidine:sugar N(pai)-phosphotransferase | L-Sorbose + Protein N-pros-phosphohistidine <-> L-Sorbose 1P + Protein histidine | cytosol | 2.7.1.69 | cdy:F3K33_23370 | -
D-Glucitol:NAD+ 2-oxidoreductase | Sorbitol + NAD <-> D-Fructose + NADH + H+ | cytosol | 1.1.1.124, 1.1.1.138, 1.1.1.14 | cdf:CD630_04900 or cdc:CD196_2134 or cdf:CD630_23230 or cdf:CD630_23240 | -
alpha-D-Glucose aldose-ketose-isomerase | ALPHA-D-GLUCOSE <-> D-Fructose | cytosol | 5.3.1.5 | cdf:CD630_30640 | -
D-Allose-6-Phosphate Aldose-Ketose-Isomerase | D-Allose 6-phosphate <-> Allulose 6-phosphate | cytosol | 5.3.1.- | cdf:CD630_23200 or cdf:CD630_34800 or hor:Hore_17930 | -
L-fucose:NAD+ 1-oxidoreductase | L-Fucose + NAD <-> L-Fucono-1,5-lactone + NADH + H+ | cytosol | 1.1.1.122 | rxy:Rxyl_3006 | -

Genes: pyn:PNA2_1456, cdf:CD630_27790, ful:C4N20_04100, cdf:CD630_24910, lzh:D1B17_12095, cdf:CD630_30690, tto:Thethe_01739, cdf:CD630_32770, lca:LSEI_2776, cdc:CD196_0451, cdf:CD630_30700, lcs:LCBD_0389, cdf:CD630_04930, bcl:ABC4073, tep:TepRe1_1697, abae:CL176_08740, cdc:CD196_0955, cdf:CD630_32780, cdf:CD630_02840, pdc:CDIF630_03351, bcoa:BF29_3047, cdf:CD630_30670, cdf:CD630_04910, cdf:CD630_31100, cdf:CD630_04900, cdc:CD196_2134, cdf:CD630_23230, cdf:CD630_23240, cdf:CD630_24140, cdc:CD196_0714, pdc:CDIF630_00884, cdf:CD630_24180, cdf:CD630_07640, pdc:CDIF630_00883, cdf:CD630_24170, cdc:CD196_2334, cdc:CD196_2867, cdf:CD630_30140, gwc:GWCH70_3394, cdf:CD630_25670, hli:HLI_15845, puf:UFO1_3332, pdc:CDIF630_03298, cdc:CD196_0220, cdf:CD630_30150, cdf:CD630_31340, cdf:CD630_25660, cdc:CD196_2124, pdc:CDIF630_03417, roc:HF520_02025, tep:TepRe1_2251, cdf:CD630_25680, tit:Thit_2024, cdf:CD630_23200, cdf:CD630_34800, hor:Hore_17930, cdc:CD196_2125, cdc:CD196_0715, esx:ESOMN_v1c03080, dat:HRM2_08670, cdc:CD196_2177, cdf:CD630_23320, lmf:LMOf2365_1901, cdc:CD196_2932, cdc:CD196_0388, cdf:CD630_22770, cdf:CD630_00450, rxy:Rxyl_3006, cdy:F3K33_23370, cdf:CD630_23310, cdf:CD630_30640, cdc:CD196_1726

Subsystem: Fructose and mannose metabolism